1951451.0 (lanl/friendlyNets): Alanine, aspartate and glutamate metabolism
Organism: Atopobiaceae bacterium UBA1025
13 reactions and 20 genes.
The model file names no subsystems; reactions are grouped by the subsystem or pathway that their identifiers have in BiGG, VMH, KEGG or MetaCyc, so a group may be only a fragment of its pathway.

1. Carbon-dioxide:ammonia ligase (ADP-forming,carbamate-phosphorylating), EC 6.3.4.16, 6.3.4.16-
   H2O + 2 ATP + CO2 + NH3 → Carbamoylphosphate + 2 ADP + Phosphate + 3 H+  (cytosol)
   Genes: MCR4871104.1 or MCR4871141.1

2. L-Alanine:NAD+ oxidoreductase (deaminating), EC 1.4.1.1
   H2O + NAD + L-Alanine ⇌ NADH + NH3 + Pyruvate + H+  (cytosol)
   Genes: MCR4870404.1

3. L-aspartate:L-glutamine amido-ligase (AMP-forming), EC 6.3.5.4
   L-Glutamine + H2O + ATP + L-Aspartate → L-Asparagine + PPi + AMP + L-Glutamate + 2 H+  (cytosol)
   Genes: MCR4870596.1

4. L-glutamine:D-fructose-6-phosphate isomerase (deaminating), EC 2.6.1.16
   L-Glutamine + D-fructose-6-phosphate ⇌ L-Glutamate + D-Glucosamine phosphate  (cytosol)
   Genes: MCR4869906.1

5. L-Glutamate:ammonia ligase (ADP-forming), EC 6.3.1.2
   ATP + NH3 + L-Glutamate → ADP + Phosphate + L-Glutamine + H+  (cytosol)
   Genes: MCR4870599.1 or MCR4871311.1 or MCR4871156.1 or MCR4870605.1

6. L-Glutamine amidohydrolase, EC 3.5.1.2, 3.5.1.38, 6.3.5.4
   H2O + L-Glutamine → NH3 + L-Glutamate  (cytosol)
   Genes: MCR4870209.1 or MCR4870212.1 or MCR4869966.1

7. L-Glutamate:NADP+ oxidoreductase (deaminating), EC 1.4.1.3, 1.4.1.4
   H2O + NADP + L-Glutamate ⇌ NADPH + NH3 + 2-Oxoglutarate + H+  (cytosol)
   Genes: MCR4870601.1 or MCR4871589.1

8. L-Aspartate:2-oxoglutarate aminotransferase, EC 2.6.1.1
   2-Oxoglutarate + L-Aspartate ⇌ L-Glutamate + Oxaloacetate  (cytosol)
   Genes: MCR4871223.1 or MCR4871634.1 or MCR4871223.1

9. L-Glutamate:NADP+ oxidoreductase (transaminating), EC 1.4.1.13
   NADP + 2 L-Glutamate ⇌ NADPH + 2-Oxoglutarate + L-Glutamine + H+  (cytosol)
   Genes: MCR4870601.1

10. L-Asparagine amidohydrolase, EC 3.5.1.1, 3.5.1.38
   H2O + L-Asparagine → NH3 + L-Aspartate  (cytosol)
   Genes: MCR4871271.1

11. L-Aspartate:ammonia ligase (AMP-forming), EC 6.3.1.1, 6.3.5.4
   ATP + NH3 + L-Aspartate → PPi + AMP + 2 H+ + L-Asparagine  (cytosol)
   Genes: MCR4870497.1

12. L-Citrulline:L-aspartate ligase (AMP-forming), EC 6.3.4.5
   ATP + L-Aspartate + Citrulline → PPi + AMP + 2 H+ + L-Argininosuccinate  (cytosol)
   Genes: MCR4869819.1

13. 2-(Nomega-L-arginino)succinate arginine-lyase (fumarate-forming), EC 4.3.2.1
   L-Argininosuccinate ⇌ L-Arginine + Fumarate  (cytosol)
   Genes: MCR4869820.1